AGORA2 Acinetobacter calcoaceticus TG19593: genome-scale metabolic model of Acinetobacter calcoaceticus TG19593 (version 2.01)
AGORA2 reconstructs the metabolism of human-associated microbes: drafts from KBase/ModelSEED refined with the DEMETER pipeline (Heinken et al. 2023, PMID 36658342).

The model has 1966 reactions, 1906 metabolites and 1281 genes. Metabolites by compartment: cytosol 1622, extracellular space 142, periplasm 142.

Subsystems (reactions, genes):
- Transport, periplasmatic: 311, 0
- Glycerophospholipid metabolism: 193, 69
- Exchange/demand reaction: 157, 112
- Fatty acid synthesis: 136, 48
- Nucleotide interconversion: 66, 52
- Xenobiotics metabolism: 52, 59
- Arginine and proline metabolism: 40, 69
- Valine, leucine, and isoleucine metabolism: 39, 74
- Cell wall biosynthesis: 38, 34
- Folate metabolism: 30, 32
- Lipopolysaccharide biosynthesis: 30, 19
- Glycolysis/gluconeogenesis: 29, 53
- Methionine and cysteine metabolism: 28, 39
- Flavonoid, isoflavonoid, and polyphenol metabolism: 25, 30
- Glycine, serine, alanine, and threonine metabolism: 24, 45
- NAD metabolism: 23, 30
- Reactions with no subsystem: 23, 20
- Phenylalanine metabolism: 23, 39
- Ubiquinone and other terpenoid-quinone biosynthesis: 22, 11
- Citric acid cycle: 22, 28
- Pyruvate metabolism: 21, 47
- Pentose phosphate pathway: 21, 24
- Fatty acid oxidation: 20, 33
- Histidine metabolism: 19, 34
- Biotin metabolism: 18, 9
- Peptide metabolism: 18, 7
- Lysine metabolism: 17, 26
- Tryptophan metabolism: 17, 39
- Aminosugar metabolism: 17, 22
- Terpenoid backbone biosynthesis: 17, 15
- Purine catabolism: 16, 26
- Miscellaneous: 15, 40
- Benzoate degradation: 14, 27
- Propanoate metabolism: 14, 29
- Tyrosine metabolism: 14, 38
- Butanoate metabolism: 14, 30
- Vitamin B6 metabolism: 14, 16
- Sulfur metabolism: 14, 33
- Thiamine metabolism: 14, 17
- Pyrimidine catabolism: 13, 13
- Glutamate metabolism: 13, 17
- Vitamin B12 metabolism: 13, 9
- Vitamin B2 metabolism: 13, 23
- Pentose and glucuronate interconversions: 12, 15
- CoA synthesis: 12, 11
- Glutathione metabolism: 12, 21
- Purine synthesis: 12, 13
- Alanine and aspartate metabolism: 12, 27
- Glyoxylate and dicarboxylate metabolism: 12, 30
- Beta-alanine metabolism: 11, 22
- Fructose and mannose metabolism: 11, 21
- Urea cycle: 10, 16
- Pyrimidine synthesis: 9, 18
- Heme synthesis: 9, 8
- Inositol phosphate metabolism: 8, 14
- Nitrogen metabolism: 7, 6
- Aminobenzoate degradation: 6, 10
- Ascorbate and aldarate metabolism: 6, 7
- Drug metabolism: 6, 2
- Vitamin A metabolism: 6, 15
- Others: 6, 12
- Fluorobenzoate degradation: 5, 4
- Nucleotide sugar metabolism: 5, 7
- N-glycan degradation: 5, 5
- Cholesterol metabolism: 5, 5
- Methane metabolism: 5, 5
- Naphthalene degradation: 5, 5
- Unassigned: 5, 6
- Toluene degradation: 4, 11
- Atrazine degradation: 4, 6
- Phenylpropanoid biosynthesis: 4, 2
- Galactose metabolism: 4, 9
- O-glycan degradation: 4, 1
- Steroid metabolism: 3, 11
- Tetrahydrobiopterin metabolism: 3, 3
- Nucleotide salvage pathway: 3, 3
- Sphingolipid metabolism: 3, 1
- Fatty acid biosynthesis: 3, 9
- Porphyrin and chlorophyll metabolism: 3, 2
- Starch and sucrose metabolism: 3, 5
- ROS detoxification: 3, 8
- Biosynthesis of 12-, 14- and 16-membered macrolides: 2, 1
- Polycyclic aromatic hydrocarbon degradation: 2, 2
- Zeatin biosynthesis: 2, 2
- Carbon fixation pathways in prokaryotes: 2, 18
- Bile acid metabolism: 2, 10
- Squalene and cholesterol synthesis: 2, 3
- Diterpenoid biosynthesis: 2, 3
- tRNA Charging: 2, 3
- Geraniol degradation: 2, 11
- Histone phosphorylation: 2, 6
- Limonene and pinene degradation: 2, 2
- Bile acid synthesis: 2, 13
- Selenoamino acid metabolism: 2, 6
- Xylene degradation: 1, 1
- Glycine, serine and threonine metabolism: 1, 2
- Plant polysaccharide degradation: 1, 1
- C5-branched dibasic acid metabolism: 1, 2
- Diphthamide synthesis: 1, 1
- Arachidonic acid metabolism: 1, 4
- Biosynthesis of siderophore group nonribosomal peptides: 1, 5
- Transport, extracellular: 1, 1
- Primary amine metabolism: 1, 1
- Alkaloid synthesis: 1, 1
- D-Arginine and D-ornithine metabolism: 1, 2
- Oxalate metabolism: 1, 2
- Cyanoamino acid metabolism: 1, 4
- CoA catabolism: 1, 2
- Oxidative phosphorylation: 1, 1
- Isoquinoline alkaloid biosynthesis: 1, 3
- Taurine and hypotaurine metabolism: 1, 2